YT_bin_21_pep (JianfengLiu1/Biohydrogen_GEMs_iMeta): Cofactor and Prosthetic Group Metabolism
Organism: an organism or community that the file does not name
10 reactions and 7 genes.
The model file names no subsystems; reactions are grouped by the subsystem or pathway that their identifiers have in BiGG, VMH, KEGG or MetaCyc, so a group may be only a fragment of its pathway.

reaction | equation | compartment | EC | gene rule | PMID
CDPMEK_1: 4-(cytidine 5'-diphospho)-2-C-methyl-D-erythritol kinase | 4-(cytidine 5'-diphospho)-2-C-methyl-D-erythritol + ATP → 2-phospho-4-(cytidine 5'-diphospho)-2-C-methyl-D-erythritol + ADP + H+ | cytosol | - | YT_bin_21_GM001420 | -
FMNAT_1: FMN adenylyltransferase | ATP + FMN C17H19N4O9P + H+ → FAD + Diphosphate | cytosol | - | - | -
GTPDPK_1: ATP:GTP 3'-diphosphotransferase | ATP + GTP → AMP + Guanosine 3'-diphosphate 5'-triphosphate + H+ | cytosol | 2.7.6.5 | - | -
LIPATPT_2: Lipoate-ATP adenylate transferase | ATP + H+ + Lipoate → Lipoyl-AMP + Diphosphate | cytosol | - | YT_bin_21_GM000663 | -
NP1_1: Nucleotide phosphatase | Nicotinate D-ribonucleoside + Phosphate ⇌ Nicotinate + Alpha-D-Ribose 1-phosphate + H+ | cytosol | - | - | -
PPNCL2_1: Phosphopantothenate-cysteine ligase | D-4'-Phosphopantothenate + CTP + L-Cysteine → N-((R)-4-Phosphopantothenoyl)-L-cysteine + CMP + Diphosphate + H+ | cytosol | - | YT_bin_21_GM000082 | -
THIORDXi: Hydrogen peroxide reductase (thioredoxin) | Hydrogen peroxide + Reduced thioredoxin → 2 H2O + Oxidized thioredoxin | cytosol | 1.11.1.15, 1.11.1.16 | YT_bin_21_GM000696 | -
GCCa_1: Glycine-cleavage complex | GcvH N6-(lipoyl)lysine + Glycine + H+ → CO2 + S-Aminomethyldihydrolipoylprotein (gcvH) | cytosol | - | YT_bin_21_GM000440 and YT_bin_21_GM001400 | -
GCCb_1: Glycine cleavage complex | S-Aminomethyldihydrolipoylprotein (gcvH) + 5,6,7,8-Tetrahydrofolate → Dihydrolipolprotein (gcvH) + 5,10-Methylenetetrahydrofolate + Ammonium | cytosol | - | YT_bin_21_GM000440 and YT_bin_21_GM001082 | -
GCCc_1: Glycine-cleavage complex | Dihydrolipolprotein (gcvH) + NAD+ ⇌ GcvH N6-(lipoyl)lysine + H+ + NADH | cytosol | - | YT_bin_21_GM000440 | -

Genes: YT_bin_21_GM001420, YT_bin_21_GM000440, YT_bin_21_GM001400, YT_bin_21_GM001082, YT_bin_21_GM000663, YT_bin_21_GM000082, YT_bin_21_GM000696